One subsystem of Model Exported from COBRA Toolbox (hongzhonglu/yeast_GEM_multi_omics_analysis), a genome-scale metabolic model of Saccharomyces cerevisiae S288C: 14 reactions.

1. H2O transport, cytoplasm-mitochondrial membrane
   H2O (s_0803) <-> H2O (s_3226)  (cytoplasm)

2. carbon dioxide transport, cytoplasm-mitochondrial membrane
   CO2 (s_0456) <-> CO2 (s_3129)  (cytoplasm)

3. palmitoleoyl-CoA transport, cytoplasm-mitochondrial membrane
   palmitoleoyl-CoA(4-) (s_2877) <-> palmitoleoyl-CoA(4-) (s_3320)  (cytoplasm)

4. oleoyl-CoA transport, cytoplasm-mitochondrial membrane
   oleoyl-CoA (s_1262) <-> oleoyl-CoA (s_3322)  (cytoplasm)

5. diglyceride (1-16:0, 2-16:1) transport, mitochondrial membrane-cytoplasm
   diglyceride (1-16:0, 2-16:1) (s_3521) <-> diglyceride (1-16:0, 2-16:1) (s_3497)  (cytoplasm)

6. diglyceride (1-16:1, 2-16:1) transport, mitochondrial membrane-cytoplasm
   diglyceride (1-16:1, 2-16:1) (s_3522) <-> diglyceride (1-16:1, 2-16:1) (s_3500)  (cytoplasm)

7. diglyceride (1-18:0, 2-16:1) transport, mitochondrial membrane-cytoplasm
   diglyceride (1-18:0, 2-16:1) (s_3523) <-> diglyceride (1-18:0, 2-16:1) (s_3502)  (cytoplasm)

8. diglyceride (1-18:1, 2-16:1) transport, mitochondrial membrane-cytoplasm
   diglyceride (1-18:1, 2-16:1) (s_3524) <-> diglyceride (1-18:1, 2-16:1) (s_3504)  (cytoplasm)

9. diglyceride (1-16:0, 2-18:1) transport, mitochondrial membrane-cytoplasm
   diglyceride (1-16:0, 2-18:1) (s_3525) <-> diglyceride (1-16:0, 2-18:1) (s_3506)  (cytoplasm)

10. diglyceride (1-16:1, 2-18:1) transport, mitochondrial membrane-cytoplasm
   diglyceride (1-16:1, 2-18:1) (s_3526) <-> diglyceride (1-16:1, 2-18:1) (s_3508)  (cytoplasm)

11. palmitate transport, mitochondrial membrane-cytoplasm
   palmitate (s_3271) <-> palmitate (s_1286)  (cytoplasm)

12. stearate transport, mitochondrial membrane-cytoplasm
   stearate (s_3277) <-> stearate (s_1449)  (cytoplasm)

13. phosphatidylglycerol transport
   phosphatidylglycerol backbone (s_3736) -> phosphatidylglycerol backbone (s_3737)  (cytoplasm)
   Note: pseudo-reaction part of the SLIMEr formalism (PR #112); units in mg/gDWh

14. cardiolipin transport
   cardiolipin backbone (s_3738) -> cardiolipin backbone (s_3739)  (cytoplasm)
   Note: pseudo-reaction part of the SLIMEr formalism (PR #112); units in mg/gDWh

Subsystem: Transport [c, mm]